L-leucine degradation I in an organism or community that the file does not name
Subsystem of Soybean_GSMM (LucianaMartins26/DielModels), a genome-scale metabolic model of an organism or community that the file does not name. It holds 6 reactions and 19 genes.
The model file names no subsystems; reactions are grouped by the subsystem or pathway that their identifiers have in BiGG, VMH, KEGG or MetaCyc, so a group may be only a fragment of its pathway.

- 4-methyl-2-oxopentanoate + CoA + NAD+ -> CO2 + isovaleryl-CoA + NADH in the mitochondrion. 4-methyl-2-oxopentanoate dehydrogenase (acylating), encoded by GN7V-45148 or GN7V-60634 or GN7V-54381 or GN7V-47835 or GN7V-59495 or GN7V-53108.
- an oxidized electron-transfer flavoprotein + isovaleryl-CoA + H+ -> 3-methylcrotonyl-CoA + a reduced electron-transfer flavoprotein in the mitochondrion. 3-methylbutanoyl-CoA:(acceptor) oxidoreductase, encoded by GN7V-51206 or GN7V-41755.
- 3-methylcrotonyl-CoA + ATP + hydrogen carbonate -> ADP + H+ + phosphate + 3-methylglutaconyl-CoA in the mitochondrion. 3-Methylcrotonoyl-CoA:carbon-dioxide ligase (ADP-forming), encoded by GN7V-56179 or GN7V-56544 or GN7V-58981 or GN7V-60185.
- 3-methylglutaconyl-CoA + H2O -> (S)-3-hydroxy-3-methylglutaryl-CoA in the mitochondrion. (S)-3-Hydroxy-3-methylglutaryl-CoA hydro-lyase, encoded by GN7V-49798 or GN7V-54738.
- (S)-3-hydroxy-3-methylglutaryl-CoA -> Acetoacetate + acetyl-CoA in the mitochondrion. (S)-3-Hydroxy-3-methylglutaryl-CoA acetoacetate-lyase, encoded by GN7V-45265 or GN7V-53645 or GN7V-56523 or GN7V-61095 or GN7V-62477.
- (S)-3-hydroxy-3-methylglutaryl-CoA -> acetoacetate + acetyl-CoA in the cytosol. (S)-3-Hydroxy-3-methylglutaryl-CoA acetoacetate-lyase, encoded by GN7V-45265 or GN7V-53645 or GN7V-56523 or GN7V-61095 or GN7V-62477.